One subsystem of AGORA2 Lactobacillus iners LEAF 3008A a, a genome-scale metabolic model of Lactobacillus iners LEAF 3008A a, version 2.01: 49 reactions.
Reactions are grouped by the subsystem they have in other AGORA2 strains.

1. 10-methyl-3-hydroxy-dodecanoyl-ACP hydro-lyase, EC 4.2.1.59
   10-methyl-3-hydroxy-dodecanoyl-ACP → 10-methyl-trans-dodec-2-enoyl-ACP + H2O  (cytoplasm)

2. 10mtddec2eACP[c][e]:nad[c]P+ oxidoreductase (A-specific), EC 1.3.1.10
   10-methyl-trans-dodec-2-enoyl-ACP + H+ + NADPH → 10-methyl-dodecanoyl-ACP + NADP+  (cytoplasm)

3. 10-methyl-dodecanoyl-ACPmalonyl-[acyl-carrier-protein] C-acyltransferase (decarboxylating), EC 2.3.1.41
   10-methyl-dodecanoyl-ACP + H+ + Malonyl-[acyl-carrier protein] → 12-methyl-3-oxo-tetra-decanoyl-ACP + acyl carrier protein + CO2  (cytoplasm)

4. 12-methyl-3-oxo-tetra-decanoyl-ACPNADP+ oxidoreductase, EC 1.1.1.100
   12-methyl-3-oxo-tetra-decanoyl-ACP + H+ + NADPH ⇌ 12-methyl-3-hydroxy-tetra-decanoyl-ACP + NADP+  (cytoplasm)

5. 12-methyl-3-hydroxy-tetra-decanoyl-ACP hydro-lyase, EC 4.2.1.59
   12-methyl-3-hydroxy-tetra-decanoyl-ACP → 12-methyl-trans-tetra-dec-2-enoyl-ACP + H2O  (cytoplasm)

6. 12-methyl-trans-tetra-dec-2-enoyl-ACPNAD+ oxidoreductase (A-specific), EC 1.3.1.9
   12-methyl-trans-tetra-dec-2-enoyl-ACP + H+ + NADH → 12-methyl-tetra-decanoyl-ACP + NAD+  (cytoplasm)

7. 12-methyl-tetra-decanoyl-ACPmalonyl-[acyl-carrier-protein] C-acyltransferase (decarboxylating), EC 2.3.1.41
   12-methyl-tetra-decanoyl-ACP + H+ + Malonyl-[acyl-carrier protein] → 14-methyl-3-oxo-hexa-decanoyl-ACP + acyl carrier protein + CO2  (cytoplasm)

8. 14-methyl-3-oxo-hexa-decanoyl-ACPNADP+ oxidoreductase, EC 1.1.1.100
   14-methyl-3-oxo-hexa-decanoyl-ACP + H+ + NADPH ⇌ 14-methyl-3-hydroxy-hexa-decanoyl-ACP + NADP+  (cytoplasm)

9. 14-methyl-3-hydroxy-hexa-decanoyl-ACP hydro-lyase, EC 4.2.1.59
   14-methyl-3-hydroxy-hexa-decanoyl-ACP → 14-methyl-trans-hexa-dec-2-enoyl-ACP + H2O  (cytoplasm)

10. 14mtpalm2eACP[c][e]:nad[c]P+ oxidoreductase (A-specific), EC 1.3.1.10
   14-methyl-trans-hexa-dec-2-enoyl-ACP + H+ + NADPH → 14-methyl-hexa-decanoyl-ACP + NADP+  (cytoplasm)

11. Fatty acid biosynthesis (n-C18:0), reversed
   7 acyl carrier protein + 7 CO2 + 8 H2O + 16 NADP+ + Octadecanoyl-ACP (n-C18:0ACP) → Acetoacetyl-ACP + 23 H+ + 7 Malonyl-[acyl-carrier protein] + 16 NADPH  (cytoplasm)

12. 11-methyl-dodecanoyl-ACPmalonyl-[acyl-carrier-protein] C-acyltransferase (decarboxylating), EC 2.3.1.41
   11-methyl-dodecanoyl-ACP + H+ + Malonyl-[acyl-carrier protein] → 13-methyl-3-oxo-tetra-decanoyl-ACP + acyl carrier protein + CO2  (cytoplasm)

13. 13-methyl-3-oxo-tetra-decanoyl-ACPNADP+ oxidoreductase, EC 1.1.1.100
   13-methyl-3-oxo-tetra-decanoyl-ACP + H+ + NADPH ⇌ 13-methyl-3-hydroxy-tetra-decanoyl-ACP + NADP+  (cytoplasm)

14. 13-methyl-3-hydroxy-tetra-decanoyl-ACP hydro-lyase, EC 4.2.1.59
   13-methyl-3-hydroxy-tetra-decanoyl-ACP → 13-methyl-trans-tetra-dec-2-enoyl-ACP + H2O  (cytoplasm)

15. 13-methyl-trans-tetra-dec-2-enoyl-ACPNAD+ oxidoreductase (A-specific), EC 1.3.1.9
   13-methyl-trans-tetra-dec-2-enoyl-ACP + H+ + NADH → 13-methyl-tetra-decanoyl-ACP + NAD+  (cytoplasm)

16. 13-methyl-tetra-decanoyl-ACPmalonyl-[acyl-carrier-protein] C-acyltransferase (decarboxylating), EC 2.3.1.41
   13-methyl-tetra-decanoyl-ACP + H+ + Malonyl-[acyl-carrier protein] → 15-methyl-3-oxo-hexa-decanoyl-ACP + acyl carrier protein + CO2  (cytoplasm)

17. 15-methyl-3-oxo-hexa-decanoyl-ACPNADP+ oxidoreductase, EC 1.1.1.100
   15-methyl-3-oxo-hexa-decanoyl-ACP + H+ + NADPH ⇌ 15-methyl-3-hydroxy-hexa-decanoyl-ACP + NADP+  (cytoplasm)

18. 15-methyl-3-hydroxy-hexa-decanoyl-ACP hydro-lyase, EC 4.2.1.59
   15-methyl-3-hydroxy-hexa-decanoyl-ACP → 15-methyl-trans-hexa-dec-2-enoyl-ACP + H2O  (cytoplasm)

19. 15mtpalm2eACP[c][e]:nad[c]P+ oxidoreductase (A-specific), EC 1.3.1.10
   15-methyl-trans-hexa-dec-2-enoyl-ACP + H+ + NADPH → 15-methyl-hexa-decanoyl-ACP + NADP+  (cytoplasm)

20. 3-methylbutanoyl-ACPmalonyl-[acyl-carrier-protein] C-acyltransferase (decarboxylating), EC 2.3.1.41
   3-methylbutanoyl-ACP,isovaleryl-ACP + H+ + Malonyl-[acyl-carrier protein] → 5-methyl-3-oxo-hexanoyl-ACP + acyl carrier protein + CO2  (cytoplasm)

21. 5-methyl-3-oxo-hexanoyl-ACPNADP+ oxidoreductase, EC 1.1.1.100
   5-methyl-3-oxo-hexanoyl-ACP + H+ + NADPH ⇌ 5-methyl-3-hydroxy-hexanoyl-ACP + NADP+  (cytoplasm)

22. 5-methyl-3-hydroxy-hexanoyl-ACP hydro-lyase, EC 4.2.1.59
   5-methyl-3-hydroxy-hexanoyl-ACP → 5-methyl-trans-hex-2-enoyl-ACP + H2O  (cytoplasm)

23. 5mthex2eACP[c][e]:nad[c]P+ oxidoreductase (A-specific), EC 1.3.1.10
   5-methyl-trans-hex-2-enoyl-ACP + H+ + NADPH → 5-methyl-hexanoyl-ACP + NADP+  (cytoplasm)

24. 5-methyl-hexanoyl-ACPmalonyl-[acyl-carrier-protein] C-acyltransferase (decarboxylating), EC 2.3.1.41
   5-methyl-hexanoyl-ACP + H+ + Malonyl-[acyl-carrier protein] → 7-methyl-3-oxo-octanoyl-ACP + acyl carrier protein + CO2  (cytoplasm)

25. 7-methyl-3-oxo-octanoyl-ACPNADP+ oxidoreductase, EC 1.1.1.100
   7-methyl-3-oxo-octanoyl-ACP + H+ + NADPH ⇌ 7-methyl-3-hydroxy-octanoyl-ACP + NADP+  (cytoplasm)

26. 7-methyl-3-hydroxy-octanoyl-ACP hydro-lyase, EC 4.2.1.59
   7-methyl-3-hydroxy-octanoyl-ACP → 7-methyl-trans-oct-2-enoyl-ACP + H2O  (cytoplasm)

27. 7mtoct2eACP[c][e]:nad[c]P+ oxidoreductase (A-specific), EC 1.3.1.10
   7-methyl-trans-oct-2-enoyl-ACP + H+ + NADPH → 7-methyl-octanoyl-ACP + NADP+  (cytoplasm)

28. 7-methyl-octanoyl-ACPmalonyl-[acyl-carrier-protein] C-acyltransferase (decarboxylating), EC 2.3.1.41
   7-methyl-octanoyl-ACP + H+ + Malonyl-[acyl-carrier protein] → 9-methyl-3-oxo-decanoyl-ACP + acyl carrier protein + CO2  (cytoplasm)

29. 9-methyl-3-oxo-decanoyl-ACPNADP+ oxidoreductase, EC 1.1.1.100
   9-methyl-3-oxo-decanoyl-ACP + H+ + NADPH ⇌ 9-methyl-3-hydroxy-decanoyl-ACP + NADP+  (cytoplasm)

30. 9-methyl-3-hydroxy-decanoyl-ACP hydro-lyase, EC 4.2.1.59
   9-methyl-3-hydroxy-decanoyl-ACP → 9-methyl-trans-dec-2-enoyl-ACP + H2O  (cytoplasm)

31. 9-methyl-trans-dec-2-enoyl-ACPNAD+ oxidoreductase (A-specific), EC 1.3.1.9
   9-methyl-trans-dec-2-enoyl-ACP + H+ + NADH → 9-methyl-decanoyl-ACP + NAD+  (cytoplasm)

32. 9-methyl-decanoyl-ACPmalonyl-[acyl-carrier-protein] C-acyltransferase (decarboxylating), EC 2.3.1.41
   9-methyl-decanoyl-ACP + H+ + Malonyl-[acyl-carrier protein] → 11-methyl-3-oxo-dodecanoyl-ACP + acyl carrier protein + CO2  (cytoplasm)

33. 11-methyl-3-oxo-dodecanoyl-ACPNADP+ oxidoreductase, EC 1.1.1.100
   11-methyl-3-oxo-dodecanoyl-ACP + H+ + NADPH ⇌ 11-methyl-3-hydroxy-dodecanoyl-ACP + NADP+  (cytoplasm)

34. 11-methyl-3-hydroxy-dodecanoyl-ACP hydro-lyase, EC 4.2.1.59
   11-methyl-3-hydroxy-dodecanoyl-ACP → 11-methyl-trans-dodec-2-enoyl-ACP + H2O  (cytoplasm)

35. 11-methyl-trans-dodec-2-enoyl-ACPNAD+ oxidoreductase (A-specific), EC 1.3.1.9
   11-methyl-trans-dodec-2-enoyl-ACP + H+ + NADH → 11-methyl-dodecanoyl-ACP + NAD+  (cytoplasm)

36. 4-methyl-3-oxo-hexanoyl-ACPmalonyl-[acyl-carrier-protein] C-acyltransferase (decarboxylating), EC 2.3.1.41
   2-methylbutanoyl-ACP,2-methylbutyryl-ACP + H+ + Malonyl-[acyl-carrier protein] → 4-methyl-3-oxo-hexanoyl-ACP + acyl carrier protein + CO2  (cytoplasm)

37. 4-methyl-3-oxo-hexanoyl-ACPNADP+ oxidoreductase, EC 1.1.1.100
   4-methyl-3-oxo-hexanoyl-ACP + H+ + NADPH ⇌ 4-methyl-3-hydroxy-hexanoyl-ACP + NADP+  (cytoplasm)

38. 4-methyl-3-hydroxy-hexanoyl-ACP hydro-lyase, EC 4.2.1.59
   4-methyl-3-hydroxy-hexanoyl-ACP → 4-methyl-trans-hex-2-enoyl-ACP + H2O  (cytoplasm)

39. 4mthex2eACP[c][e]:nad[c]P+ oxidoreductase (A-specific), EC 1.3.1.10
   4-methyl-trans-hex-2-enoyl-ACP + H+ + NADPH → 4-methyl-hexanoyl-ACP + NADP+  (cytoplasm)

40. 4-methyl-hexanoyl-ACPmalonyl-[acyl-carrier-protein] C-acyltransferase (decarboxylating), EC 2.3.1.41
   4-methyl-hexanoyl-ACP + H+ + Malonyl-[acyl-carrier protein] → 6-methyl-3-oxo-octanoyl-ACP + acyl carrier protein + CO2  (cytoplasm)

41. 6-methyl-3-oxo-octanoyl-ACPNADP+ oxidoreductase, EC 1.1.1.100
   6-methyl-3-oxo-octanoyl-ACP + H+ + NADPH ⇌ 6-methyl-3-hydroxy-octanoyl-ACP + NADP+  (cytoplasm)

42. 6-methyl-3-hydroxy-octanoyl-ACP hydro-lyase, EC 4.2.1.59
   6-methyl-3-hydroxy-octanoyl-ACP → 6-methyl-trans-oct-2-enoyl-ACP + H2O  (cytoplasm)

43. 6-methyl-trans-oct-2-enoyl-ACPNAD+ oxidoreductase (A-specific), EC 1.3.1.9
   6-methyl-trans-oct-2-enoyl-ACP + H+ + NADH → 6-methyl-octanoyl-ACP + NAD+  (cytoplasm)

44. 6-methyl-octanoyl-ACPmalonyl-[acyl-carrier-protein] C-acyltransferase (decarboxylating), EC 2.3.1.41
   6-methyl-octanoyl-ACP + H+ + Malonyl-[acyl-carrier protein] → 8-methyl-3-oxo-decanoyl-ACP + acyl carrier protein + CO2  (cytoplasm)

45. 8-methyl-3-oxo-decanoyl-ACPNADP+ oxidoreductase, EC 1.1.1.100
   8-methyl-3-oxo-decanoyl-ACP + H+ + NADPH ⇌ 8-methyl-3-hydroxy-decanoyl-ACP + NADP+  (cytoplasm)

46. 8-methyl-3-hydroxy-decanoyl-ACP hydro-lyase, EC 4.2.1.59
   8-methyl-3-hydroxy-decanoyl-ACP → 8-methyl-trans-dec-2-enoyl-ACP + H2O  (cytoplasm)

47. 8-methyl-trans-dec-2-enoyl-ACPNAD+ oxidoreductase (A-specific), EC 1.3.1.9
   8-methyl-trans-dec-2-enoyl-ACP + H+ + NADH → 8-methyl-decanoyl-ACP + NAD+  (cytoplasm)

48. 8-methyl-decanoyl-ACPmalonyl-[acyl-carrier-protein] C-acyltransferase (decarboxylating), EC 2.3.1.41
   8-methyl-decanoyl-ACP + H+ + Malonyl-[acyl-carrier protein] → 10-methyl-3-oxo-dodecanoyl-ACP + acyl carrier protein + CO2  (cytoplasm)

49. 10-methyl-3-oxo-dodecanoyl-ACPNADP+ oxidoreductase, EC 1.1.1.100
   10-methyl-3-oxo-dodecanoyl-ACP + H+ + NADPH ⇌ 10-methyl-3-hydroxy-dodecanoyl-ACP + NADP+  (cytoplasm)

Subsystem: Fatty acid synthesis